Cardiolipin Biosynthesis CL(a-13:0/a-15:0/i-16:0/i-14:0)[rac] (SMP0360624)

Organism: Homo sapiens
Category: Metabolite Pathway / Metabolic

Description:
Cardiolipin (CL) is an important component of the inner mitochondrial membrane where it constitutes about 20% of the total lipid composition. It is essential for the optimal function of numerous enzymes that are involved in mitochondrial energy metabolism (Wikipedia). Cardiolipin biosynthesis occurs mainly in the mitochondria, but there also exists an alternative synthesis route for CDP-diacylglycerol that takes place in the endoplasmic reticulum. This second route may supplement this pathway. All membrane-localized enzymes are coloured dark green in the image. First, dihydroxyacetone phosphate (or glycerone phosphate) from glycolysis is used by the cytosolic enzyme glycerol-3-phosphate dehydrogenase [NAD(+)] to synthesize sn-glycerol 3-phosphate. Second, the mitochondrial outer membrane enzyme glycerol-3-phosphate acyltransferase esterifies an acyl-group to the sn-1 position of sn-glycerol 3-phosphate to form 1-acyl-sn-glycerol 3-phosphate (lysophosphatidic acid or LPA). Third, the enzyme 1-acyl-sn-glycerol-3-phosphate acyltransferase converts LPA into phosphatidic acid (PA or 1,2-diacyl-sn-glycerol 3-phosphate) by esterifying an acyl-group to the sn-2 position of the glycerol backbone. PA is then transferred to the inner mitochondrial membrane to continue cardiolipin synthesis. Fourth, magnesium-dependent phosphatidate cytidylyltransferase catalyzes the conversion of PA into CDP-diacylglycerol. Fifth, CDP-diacylglycerol--glycerol-3-phosphate 3-phosphatidyltransferase synthesizes phosphatidylglycerophosphate (PGP). Sixth, phosphatidylglycerophosphatase and protein-tyrosine phosphatase dephosphorylates PGP to form phosphatidylglycerol (PG). Last, cardiolipin synthase catalyzes the synthesis of cardiolipin by transferring a phosphatidyl group from a second CDP-diacylglycerol to PG. It requires a divalent metal cation cofactor.

Reactions among these elements:
1. Dihydroxyacetone phosphate + NADH => Glycerol 3-phosphate + NAD; catalyst: Glycerol-3-phosphate dehydrogenase [NAD(+)], cytoplasmic (GPD1)
2. Anteisotridecanoyl-CoA + Glycerol 3-phosphate => Coenzyme A + LysoPA(a-13:0/0:0); catalyst: Glycerol-3-phosphate acyltransferase (GPAM)
3. LysoPA(a-13:0/0:0) + Anteisopentadecanoyl-CoA => PA(a-13:0/a-15:0) + Coenzyme A; catalyst: 1-Acyl-sn-glycerol-3-phosphate acyltransferase epsilon (AGPAT5)
4. Cytidine triphosphate + PA(a-13:0/a-15:0) => Pyrophosphate + CDP-DG(a-13:0/a-15:0); catalyst: Phosphatidate cytidylyltransferase 2 (CDS2)
5. CDP-DG(a-13:0/a-15:0) + Glycerol 3-phosphate => PGP(a-13:0/a-15:0) + Cytidine monophosphate; catalyst: CDP-diacylglycerol--glycerol-3-phosphate 3-phosphatidyltransferase, mitochondrial (PGS1)

Proteins:
Glycerol-3-phosphate dehydrogenase [NAD(+)], cytoplasmic (GPD1, P21695); 1-Acyl-sn-glycerol-3-phosphate acyltransferase epsilon (AGPAT5, Q9NUQ2); Phosphatidate cytidylyltransferase 2 (CDS2, O95674); CDP-diacylglycerol--glycerol-3-phosphate 3-phosphatidyltransferase, mitochondrial (PGS1, Q32NB8); Phosphatidylglycerophosphatase and protein-tyrosine phosphatase 1 (PTPMT1, Q8WUK0); Cardiolipin synthase (CRLS1, Q9UJA2); Glycerol-3-phosphate acyltransferase

Genes in the diagram:
GPAM

Metabolites:
Anteisopentadecanoyl-CoA; Anteisotridecanoyl-CoA; CDP-DG(a-13:0/a-15:0); CDP-DG(i-16:0/i-14:0); Coenzyme A; Cytidine monophosphate; Cytidine triphosphate; Dihydroxyacetone phosphate; Glycerol 3-phosphate; Hydrogen Ion; LysoPA(a-13:0/0:0); NAD; NADH; PA(a-13:0/a-15:0); PG(16:0/16:0); PGP(a-13:0/a-15:0); Phosphate; Pyrophosphate; Water

References:
PMID 16678169, PMID 21173190, PMID 22409430, PMID 16460752, PMID 24549054, PMID 7772607, PMID 14702039, PMID 17974005